3,6-anhydro-alpha-L-galactopyranose degradation in an organism or community that the file does not name
Subsystem of ecoli (jotech/gapseq), a genome-scale metabolic model of an organism or community that the file does not name. It holds 6 reactions and 5 genes.

- ATP + 2-keto-3-deoxygluconate => H+ + ADP + 2-Keto-3-deoxy-6-phosphogluconate in the cytosol. ATP:2-dehydro-3-deoxy-D-gluconate 6-phosphotransferase (EC 2.7.1.178, 2.7.1.45), encoded by NP_417983.2. MetaNetX MNXR97216.
- 2-Keto-3-deoxy-6-phosphogluconate <=> Pyruvate + Glyceraldehyde3-phosphate in the cytosol. 2-dehydro-3-deoxy-D-gluconate-6-phosphate D-glyceraldehyde-3-phosphate-lyase (EC 4.1.2.55, 4.1.2.14), encoded by NP_416364.1. KEGG R05605; MetaNetX MNXR97897.
- 2-Dehydro-3-deoxy-D-galactonate 6-phosphate <=> Pyruvate + Glyceraldehyde3-phosphate in the cytosol. 2-dehydro-3-deoxy-D-galactonate-6-phosphate D-glyceraldehyde-3-phosphate-lyase (pyruvate-forming) (EC 4.1.2.55, 4.1.2.14), encoded by NP_416364.1. KEGG R01064; MetaNetX MNXR97220.
- (2R)-2-hydroxy-4-oxopentanedioate <=> Pyruvate + Glyoxalate in the cytosol. D-4-Hydroxy-2-oxoglutarate glyoxylate-lyase (EC 4.1.2.55, 4.1.2.14), encoded by NP_416364.1.
- NAD + 2-keto-3-deoxygluconate <=> H+ + NADH + 2,5-Diketo-3-deoxy-D-gluconate in the cytosol. 2-Dehydro-3-deoxy-D-gluconate:NAD+ 5-oxidoreductase (EC 1.1.1.125), encoded by NP_417254.4 or NP_417319.1 or NP_418687.1. MetaNetX MNXR107048.
- ATP + 2-keto-3-deoxygluconate => H+ + ADP + 2-Dehydro-3-deoxy-D-galactonate 6-phosphate in the cytosol. ATP:2-dehydro-3-deoxy-D-gluconate 6-phosphotransferase (EC 2.7.1.178, 2.7.1.45), encoded by NP_417983.2.